Organism: Bos taurus
Category: Metabolic

Summary:
A triglyceride (TG, triacylglycerol, TAG, or triacylglyceride) is an ester derived from glycerol and three fatty acids. Triglycerides are the main constituents of body fat in humans and other animals, as well as vegetable fat. They are also present in the blood to enable the bidirectional transference of adipose fat and blood glucose from the liver, and are a major component of human skin oils (Wikipedia). De novo biosynthesis of triglycerides is also known as the phosphatidic acid pathway, and it is mainly associated with the liver and adipose tissue. All membrane-localized enzymes are coloured dark green in the image. First, dihydroxyacetone phosphate (or glycerone phosphate) from glycolysis is used by the cytosolic enzyme glycerol-3-phosphate dehydrogenase [NAD(+)] to synthesize sn-glycerol 3-phosphate. Second, the mitochondrial outer membrane enzyme glycerol-3-phosphate acyltransferase esterifies an acyl-group to the sn-1 position of sn-glycerol 3-phosphate to form 1-acyl-sn-glycerol 3-phosphate (lysophosphatidic acid or LPA). The next three steps are localized to the endoplasmic reticulum membrane. The enzyme 1-acyl-sn-glycerol-3-phosphate acyltransferase converts LPA into phosphatidic acid (1,2-diacyl-sn-glycerol 3-phosphate) by esterifying an acyl-group to the sn-2 position of the glycerol backbone. Next, magnesium-dependent phosphatidate phosphatase catalyzes the conversion of phosphatidic acid into diacylglycerol. Last, the enzyme diacylglycerol O-acyltransferase synthesizes triacylglycerol from diacylglycerol and a fatty acyl-CoA.

Proteins:
Glycerol-3-phosphate dehydrogenase [NAD(+)], cytoplasmic (GPD1, Q5EA88); Dihydroxyacetone phosphate acyltransferase (GNPAT, A4IF87); Lipin 1 (LPIN1, E1BPE8); Diacylglycerol O-acyltransferase 1 (DGAT1, Q8MK44); 1-acyl-sn-glycerol-3-phosphate acyltransferase alpha (AGPAT1, Q95JH2)

Metabolites:
Adrenoyl-CoA; Coenzyme A; DG(18:1(9Z)/22:4(7Z,10Z,13Z,16Z)/0:0); Dihydroxyacetone phosphate; Glycerol 3-phosphate; Hydrogen Ion; LPA(18:1(9Z)/0:0); NAD; NADH; Oleoyl-CoA; Osbondoyl-CoA; PA(18:1(9Z)/22:4(7Z,10Z,13Z,16Z)); Phosphate; TG(18:1(9Z)/22:4(7Z,10Z,13Z,16Z)/22:5(4Z,7Z,10Z,13Z,16Z)); Water

Steps:
1. NADH + Dihydroxyacetone phosphate + Hydrogen Ion => NAD + Glycerol 3-phosphate; catalyst: Glycerol-3-phosphate dehydrogenase [NAD(+)], cytoplasmic (GPD1)
2. Oleoyl-CoA + Glycerol 3-phosphate => Coenzyme A + LPA(18:1(9Z)/0:0); catalyst: Dihydroxyacetone phosphate acyltransferase (GNPAT)
3. Transport: LPA(18:1(9Z)/0:0) [Mitochondrial Outer Membrane] => LPA(18:1(9Z)/0:0) [Endoplasmic Reticulum Membrane]
4. LPA(18:1(9Z)/0:0) + Adrenoyl-CoA => Coenzyme A + PA(18:1(9Z)/22:4(7Z,10Z,13Z,16Z)); catalyst: 1-acyl-sn-glycerol-3-phosphate acyltransferase alpha (AGPAT1)
5. Water + PA(18:1(9Z)/22:4(7Z,10Z,13Z,16Z)) => DG(18:1(9Z)/22:4(7Z,10Z,13Z,16Z)/0:0) + Phosphate; catalyst: Lipin 1 (LPIN1)
6. Osbondoyl-CoA + DG(18:1(9Z)/22:4(7Z,10Z,13Z,16Z)/0:0) => Coenzyme A + TG(18:1(9Z)/22:4(7Z,10Z,13Z,16Z)/22:5(4Z,7Z,10Z,13Z,16Z)); catalyst: Diacylglycerol O-acyltransferase 1 (DGAT1)

Linked pathways:
Glycolysis via Dihydroxyacetone phosphate

Pathway: De Novo Triacylglycerol Biosynthesis TG(18:1(9Z)/22:4(7Z,10Z,13Z,16Z)/22:5(4Z,7Z,10Z,13Z,16Z)) (SMP0075360, PW076376)